Mada85 (Talon-Jost/SynCom): pyridoxal 5'-phosphate salvage I
Organism: an organism or community that the file does not name
4 reactions and 2 genes.

1. Pyridoxine:oxygen oxidoreductase (deaminating), EC 1.1.3.12
   O2 + Pyridoxol => H2O2 + Pyridoxal  (cytosol)
   Genes: gnl_DSMZ_unitig_0_quiver_consensus_1609683_1608088

2. ATP:pyridoxal 5'-phosphotransferase, EC 2.7.1.35
   ATP + Pyridoxal => H+ + ADP + Pyridoxal phosphate  (cytosol)
   Genes: gnl_DSMZ_unitig_0_quiver_consensus_1117444_1116602

3. ATP:pyridoxine 5'-phosphotransferase, EC 2.7.1.35
   ATP + Pyridoxol => H+ + ADP + Pyridoxine phosphate  (cytosol)
   Genes: gnl_DSMZ_unitig_0_quiver_consensus_1117444_1116602

4. ATP:pyridoxal 5'-phosphotransferase, EC 2.7.1.35
   ATP + PM => H+ + ADP + Pyridoxamine phosphate  (cytosol)
   Genes: gnl_DSMZ_unitig_0_quiver_consensus_1117444_1116602